1290427.3 (emmamglass/Bacterial_Pathogens_GENRE_Database): Selenocompound metabolism
Organism: Rickettsia prowazekii str. NMRC Madrid E
5 reactions and 11 genes.
The model file names no subsystems; reactions are grouped by the subsystem or pathway that their identifiers have in BiGG, VMH, KEGG or MetaCyc, so a group may be only a fragment of its pathway.
The model names genes by KEGG entries, such as rpr:RP445. These are probably homologs, not this organism's own genes.

1. Hydrogen selenide:NADP+ oxidoreductase (rxn32752_c), EC 1.8.1.-, 1.8.1.9
   Selenite + 3 NADPH + 4 H+ <-> Selenide + 3 H2O + 3 NADP  (cytosol)
   Genes: rpr:RP445 or msal:DSM43276_02439 or rpr:RP514 or ipo:Ilyop_2474 or sali:L593_11230

2. methaneselenol:NADP+ oxidoreductase (rxn16213_c), EC 1.8.1.9
   Methylselenic acid + 2 NADPH + 3 H+ <-> Methaneselenol + 2 H2O + 2 NADP  (cytosol)
   Genes: rpr:RP445 or msal:DSM43276_02439 or rpr:RP514 or ipo:Ilyop_2474 or sali:L593_11230

3. ATP:selenate adenylyltransferase (rxn23129_c), EC 2.7.7.4
   Selenate + ATP <-> PPi + Adenylylselenate  (cytosol)
   Genes: sno:Snov_3279 or pmob:HG718_01310 or brc:BCCGELA001_32535 or mpri:MP3633_1963

4. 5-methyltetrahydropteroyltri-L-glutamate:L-selenohomocysteine Se-methyltransferase (rxn16206_c), EC 2.1.1.13, 2.1.1.14
   5-Methyltetrahydropteroyltri-L-glutamate + Selenohomocysteine <-> Tetrahydropteroyltri-L-glutamate + Selenomethionine  (cytosol)
   Genes: daa:AKL17_2636

5. Selenomethionine:tRNAMet ligase (AMP-forming) (rxn06781_c), EC 6.1.1.10
   ATP + 2 H+ + Selenomethionine + tRNA(Met) <-> Selenomethionyl-tRNA(Met) + PPi + AMP  (cytosol)
   Genes: rpr:RP683

Genes: rpr:RP445, msal:DSM43276_02439, rpr:RP514, ipo:Ilyop_2474, sali:L593_11230, sno:Snov_3279, pmob:HG718_01310, brc:BCCGELA001_32535, mpri:MP3633_1963, daa:AKL17_2636, rpr:RP683